Gut microbiome atlas model msp_0140: beta-Alanine metabolism
Organism: Klebsiella oxytoca (metagenomic species pangenome msp_0140)
4 reactions.
The model file names no subsystems; reactions are grouped by the subsystem or pathway that their identifiers have in BiGG, VMH, KEGG or MetaCyc, so a group may be only a fragment of its pathway.

1. L-Aspartate 1-carboxy-lyase, EC 4.1.1.11, 4.1.1.15
   L-Aspartate + H+ → CO2 + beta-Alanine  (cytosol)

2. (R)-Pantoate:beta-alanine ligase (AMP-forming), EC 6.3.2.1
   ATP + beta-Alanine + Pantoate → PPi + AMP + PAN  (cytosol)

3. beta-Aminopropion aldehyde:NAD+ oxidoreductase, EC 1.2.1.3
   H2O + NAD + 3-Aminopropanal → NADH + 2 H+ + beta-Alanine  (cytosol)

4. Propanoyl-CoA:(acceptor) 2,3-oxidoreductase, EC 1.3.99.3
   Acrylyl-CoA + FADH2 → FAD + Propionyl-CoA  (cytosol)